AGORA2 Acinetobacter calcoaceticus TG19593: Ubiquinone and other terpenoid-quinone biosynthesis
Organism: Acinetobacter calcoaceticus TG19593
22 reactions and 11 genes.

reaction | equation | compartment | EC | gene rule | PMID
oxidoreductase | 2-Octaprenyl-3-methyl-6-methoxy-1,4-benzoquinone + Nicotinamide adenine dinucleotide phosphate - reduced + O2 => Water + Nicotinamide adenine dinucleotide phosphate + 2-Octaprenyl-3-methyl-5-hydroxy-6-methoxy-1,4-benzoquinone | cytosol | 1.14.13.- | 1221295.3.2915_16.peg | -
3-demethylubiquinone-9 3-o-methyltransferase | S-Adenosyl-L-methionine + 2-Octaprenyl-3-methyl-5-hydroxy-6-methoxy-1,4-benzoquinone <=> S-Adenosyl-L-homocysteine + Ubiquinone-8 | cytosol | 2.1.1.64 | 1221295.3.1966_11.peg or 1221295.3.1966_11.peg | -
S-adenosylmethione:2-demthylmenaquinone methyltransferase (menaquinone 8) | 2-Demethylmenaquinone 8 + S-Adenosyl-L-methionine <=> S-Adenosyl-L-homocysteine + proton + Menaquinone 8 | cytosol | - | 1221295.3.1786.peg | -
Chorismate pyruvate lyase | chorismate => 4-hydroxybenzoate + Pyruvate | cytosol | 4.1.3.40 | 1221295.3.2669_1.peg | -
Hydroxybenzoate octaprenyltransferase | 4-hydroxybenzoate + all-trans-Octaprenyl diphosphate => 3-Octaprenyl-4-hydroxybenzoate + Diphosphate | cytosol | 2.5.1.39 | 1221295.3.2670_4.peg | -
Octaprenyl-hydroxybenzoate decarboxylase | 3-Octaprenyl-4-hydroxybenzoate + proton => 2-Octaprenylphenol + Carbon dioxide | cytosol | 4.1.1.- | 1221295.3.1783_7.peg | -
R04987 | 2-Octaprenylphenol + proton + Nicotinamide adenine dinucleotide phosphate - reduced + O2 => 2-Octaprenyl-6-hydroxyphenol + Water + Nicotinamide adenine dinucleotide phosphate | cytosol | 1.14.13.- | 1221295.3.2234.peg | -
2-octaprenyl-6-hydroxyphenol methylase | 2-Octaprenyl-6-hydroxyphenol + S-Adenosyl-L-methionine => 2-Octaprenyl-6-methoxyphenol + S-Adenosyl-L-homocysteine + proton | cytosol | 2.1.1.222, 2.1.1.64 | 1221295.3.1966_11.peg or 1221295.3.1966_11.peg | -
2-octaprenyl-6-methoxyphenol hydroxylase | 2-Octaprenyl-6-methoxyphenol + O2 => 2-Octaprenyl-6-methoxy-1,4-benzoquinone + Water | cytosol | 1.14.13.- | 1221295.3.2235.peg | -
2-octaprenyl-6-methoxyphenol hydroxylase (anaerobic) | 2-Octaprenyl-6-methoxyphenol + 2 ATP + 3 Water + Nicotinamide adenine dinucleotide => 2-Octaprenyl-6-methoxy-1,4-benzoquinol + 2 ADP + 3 proton + Nicotinamide adenine dinucleotide - reduced + 2 hydrogenphosphate | cytosol | 1.14.13.- | - | -
2-Octaprenyl-6-methoxy-benzoquinol methylase | 2-Octaprenyl-6-methoxy-1,4-benzoquinol + S-Adenosyl-L-methionine => 2-Octaprenyl-3-methyl-6-methoxy- 1,4-benzoquinol + S-Adenosyl-L-homocysteine + proton | cytosol | 2.1.1.201 | - | -
2-Octaprenyl-3-methyl-6-methoxy-1,4-benzoquinol hydroxylase (anaerobic) | 2-Octaprenyl-3-methyl-6-methoxy- 1,4-benzoquinol + 2 ATP + 3 Water + Nicotinamide adenine dinucleotide => 2-Octaprenyl-3-methyl-5-hydroxy-6-methoxy-1,4-benzoquinol + 2 ADP + 3 proton + Nicotinamide adenine dinucleotide - reduced + 2 hydrogenphosphate | cytosol | 1.14.13.- | - | -
3-Dimethylubiquinonol 3-methyltransferase | 2-Octaprenyl-3-methyl-5-hydroxy-6-methoxy-1,4-benzoquinol + S-Adenosyl-L-methionine => S-Adenosyl-L-homocysteine + proton + Ubiquinol-8 | cytosol | 2.1.1.64 | - | -
2-Octaprenylphenol hydroxylase (anaerobic) | 2-Octaprenylphenol + 2 ATP + 3 Water + Nicotinamide adenine dinucleotide => 2-Octaprenyl-6-hydroxyphenol + 2 ADP + 3 proton + Nicotinamide adenine dinucleotide - reduced + 2 hydrogenphosphate | cytosol | - | - | -
2 succinyl 6 hydroxy 2 4 cyclohexadiene 1 carboxylate synthase | 2-Oxoglutarate + proton + Isochorismate <=> 2-Succinyl-6-hydroxy-2,4-cyclohexadiene-1-carboxylate + Carbon dioxide + Pyruvate | cytosol | 4.2.99.20, 2.2.1.9 | - | -
O-succinylbenzoate-CoA synthase | 2-Succinyl-6-hydroxy-2,4-cyclohexadiene-1-carboxylate => Water + o-Succinylbenzoate | cytosol | 4.2.1.- | - | -
o-succinylbenzoate-CoA ligase | ATP + Coenzyme A + o-Succinylbenzoate => AMP + Diphosphate + O-Succinylbenzoyl-CoA | cytosol | 6.2.1.26 | - | -
1,4-dihydroxy-2-naphthoyl-CoA synthase | proton + O-Succinylbenzoyl-CoA => 1,4-Dihydroxy-2-naphthoyl-CoA + Water | cytosol | - | WP_017390424.1 or B791_RS0101855 | -
naphthoate synthase | O-Succinylbenzoyl-CoA => Coenzyme A + 1,4-Dihydroxy-2-naphthoate | cytosol | 4.1.3.36 | WP_017390424.1 or B791_RS0101855 | -
1,4-dihydroxy-2-naphthoate octaprenyltransferase | 1,4-Dihydroxy-2-naphthoate + proton + all-trans-Octaprenyl diphosphate => 2-Demethylmenaquinol 8 + Carbon dioxide + Diphosphate | cytosol | 2.5.1.74 | - | -
S-adenosylmethione:2-demthylmenaquinole methyltransferase (menaquinone 8) | 2-Demethylmenaquinol 8 + S-Adenosyl-L-methionine => S-Adenosyl-L-homocysteine + proton + Menaquinol 8 | cytosol | 2.1.1.163 | - | -
isochorismate synthase | chorismate <=> Isochorismate | cytosol | 5.4.99.6 | B791_RS0103820 | -